Cardiolipin Biosynthesis CL(10:0/i-16:0/i-18:0/i-24:0) (SMP0181849, PW183541)

Organism: Homo sapiens
Category: Metabolite Pathway / Metabolic

Summary
Cardiolipin (CL) is an important component of the inner mitochondrial membrane where it constitutes about 20% of the total lipid composition. It is essential for the optimal function of numerous enzymes that are involved in mitochondrial energy metabolism (Wikipedia). Cardiolipin biosynthesis occurs mainly in the mitochondria, but there also exists an alternative synthesis route for CDP-diacylglycerol that takes place in the endoplasmic reticulum. This second route may supplement this pathway. All membrane-localized enzymes are coloured dark green in the image. First, dihydroxyacetone phosphate (or glycerone phosphate) from glycolysis is used by the cytosolic enzyme glycerol-3-phosphate dehydrogenase [NAD(+)] to synthesize sn-glycerol 3-phosphate. Second, the mitochondrial outer membrane enzyme glycerol-3-phosphate acyltransferase esterifies an acyl-group to the sn-1 position of sn-glycerol 3-phosphate to form 1-acyl-sn-glycerol 3-phosphate (lysophosphatidic acid or LPA). Third, the enzyme 1-acyl-sn-glycerol-3-phosphate acyltransferase converts LPA into phosphatidic acid (PA or 1,2-diacyl-sn-glycerol 3-phosphate) by esterifying an acyl-group to the sn-2 position of the glycerol backbone. PA is then transferred to the inner mitochondrial membrane to continue cardiolipin synthesis. Fourth, magnesium-dependent phosphatidate cytidylyltransferase catalyzes the conversion of PA into CDP-diacylglycerol. Fifth, CDP-diacylglycerol--glycerol-3-phosphate 3-phosphatidyltransferase synthesizes phosphatidylglycerophosphate (PGP). Sixth, phosphatidylglycerophosphatase and protein-tyrosine phosphatase dephosphorylates PGP to form phosphatidylglycerol (PG). Last, cardiolipin synthase catalyzes the synthesis of cardiolipin by transferring a phosphatidyl group from a second CDP-diacylglycerol to PG. It requires a divalent metal cation cofactor.

Proteins
Glycerol-3-phosphate dehydrogenase [NAD(+)], cytoplasmic (GPD1, P21695); 1-Acyl-sn-glycerol-3-phosphate acyltransferase epsilon (AGPAT5, Q9NUQ2); Phosphatidate cytidylyltransferase 2 (CDS2, O95674); CDP-diacylglycerol--glycerol-3-phosphate 3-phosphatidyltransferase, mitochondrial (PGS1, Q32NB8); Phosphatidylglycerophosphatase and protein-tyrosine phosphatase 1 (PTPMT1, Q8WUK0); Cardiolipin synthase (CRLS1, Q9UJA2); Glycerol-3-phosphate acyltransferase

Genes in the diagram
GPAM

Metabolites
CDP-DG(i-18:0/i-24:0); Coenzyme A; Cytidine monophosphate; Cytidine triphosphate; Decanoyl-CoA; Dihydroxyacetone phosphate; Glycerol 3-phosphate; Hydrogen Ion; Isohexadecanoyl-CoA; LysoPA(10:0/0:0); NAD; NADH; PA(10:0/i-16:0); PG(16:0/16:0); Phosphate; Pyrophosphate; Water

Reactions among these elements
1. Dihydroxyacetone phosphate + NADH => Glycerol 3-phosphate + NAD; catalyst: Glycerol-3-phosphate dehydrogenase [NAD(+)], cytoplasmic (GPD1)
2. Decanoyl-CoA + Glycerol 3-phosphate => Coenzyme A + LysoPA(10:0/0:0); catalyst: Glycerol-3-phosphate acyltransferase (GPAM), glycerol-3-phosphate acyltransferase
3. LysoPA(10:0/0:0) + Isohexadecanoyl-CoA => Coenzyme A + PA(10:0/i-16:0); catalyst: 1-Acyl-sn-glycerol-3-phosphate acyltransferase epsilon

References
PMID 16678169, PMID 21173190, PMID 22409430, PMID 18238778, PMID 16460752, PMID 24549054, PMID 7772607, PMID 14702039, PMID 17974005